Reactions with no subsystem in Stigmatella aurantiaca (strain DW4/3-1) (part 1 of 7)
Subsystem of Path2Models BMID000000141424, a genome-scale metabolic model of Stigmatella aurantiaca (strain DW4/3-1). It holds 930 reactions and 993 genes.

1. 3-methyl-2-oxobutanoate:[dihydrolipoyllysine-residue (2-methylpropanoyl)transferase] lipoyllysine 2-oxidoreductase (decarboxylating, acceptor-2-methylpropanoylating), EC 1.2.4.4
   H(+) + 3-methyl-2-oxobutanoate + Enzyme N6-(lipoyl)lysine ⇌ CO(2) + [Dihydrolipoyllysine-residue (2-methylpropanoyl)transferase] S-(2-methylpropanoyl)dihydrolipoyllysine  (intracellular)
   Genes: STAUR_4870 or STAUR_4886 or STAUR_4887

2. (S)-3-Methyl-2-oxopentanoate:[dihydrolipoyllysine-residue (2-methylpropanoyl)transferase] lipoyllysine 2-oxidoreductase (decarboxylating, acceptor-2-methylpropanoylating), EC 1.2.4.4
   H(+) + (S)-3-methyl-2-oxovalerate + Enzyme N6-(lipoyl)lysine ⇌ CO(2) + [Dihydrolipoyllysine-residue (2-methylpropanoyl)transferase] S-(2-methylbutanoyl)dihydrolipoyllysine  (intracellular)
   Genes: STAUR_4870 or STAUR_4886 or STAUR_4887

3. 4-methyl-2-oxopentanoate:[dihydrolipoyllysine-residue (2-methylpropanoyl)transferase] lipoyllysine 2-oxidoreductase (decarboxylating, acceptor-2-methylpropanoylating), EC 1.2.4.4
   H(+) + 4-methyl-2-oxopentanoate + Enzyme N6-(lipoyl)lysine ⇌ CO(2) + [Dihydrolipoyllysine-residue (2-methylpropanoyl)transferase] S-(3-methylbutanoyl)dihydrolipoyllysine  (intracellular)
   Genes: STAUR_4870 or STAUR_4886 or STAUR_4887

4. pyruvate:NAD+ 2-oxidoreductase (CoA-acetylating), EC 1.2.1.-, 1.2.1.51, 1.2.4.1, 1.8.1.4, 2.3.1.12
   CoA + pyruvate + NAD(+) ⇌ NADH(2-) + CO(2) + acetyl-CoA(4-)  (intracellular)
   Genes: STAUR_3402 or STAUR_3403 or STAUR_3404 or STAUR_4668 or STAUR_4671 or STAUR_4871 or MetaCyc_GCZI_5320_MONOMER

5. Acetyl-CoA:carbon-dioxide ligase (ADP-forming), EC 6.4.1.2
   acetyl-CoA(4-) + Carboxybiotin-carboxyl-carrier protein ⇌ malonyl-CoA(5-) + Holo-[carboxylase]  (intracellular)
   Genes: STAUR_1680 or STAUR_3456 or STAUR_4502 or STAUR_6253 or STAUR_6436 or STAUR_6437

6. biotin-carboxyl-carrier-protein:carbon-dioxide ligase (ADP-forming), EC 6.3.4.14
   ATP + bicarbonate + Holo-[carboxylase] ⇌ Carboxybiotin-carboxyl-carrier protein + ADP + phosphate  (intracellular)
   Genes: STAUR_1680 or STAUR_6253 or STAUR_6436 or STAUR_3456 or STAUR_4502 or STAUR_6437

7. Tetrahydrosarcinapterin + Acetyl-CoA <=> 5-Methyl-H4SPT + CoA + CO, EC 2.3.1.-
   5,6,7,8-tetrahydrosarcinapterin + acetyl-CoA(4-) ⇌ 5-methyltetrahydrosarcinapterin(4-) + CoA + carbon monoxide(1+)  (intracellular)
   Genes: STAUR_5662 or STAUR_5663

8. MNXR62625_i, EC 2.3.1.9
   CoA + β-ketovaleryl-CoA ⇌ acetyl-CoA(4-) + propanoyl-CoA  (intracellular)
   Genes: MetaCyc_GCZI_4335_MONOMER

9. MNXR62028_i, EC 2.3.1.9
   CoA + 2-methylacetoacetyl-CoA(4-) ⇌ acetyl-CoA(4-) + propanoyl-CoA  (intracellular)
   Genes: MetaCyc_GCZI_4335_MONOMER

10. MNXR62675_i, EC 1.2.1.-
   H(+) + NADH(2-) + propanoyl-CoA ⇌ CoA + NAD(+) + propanal  (intracellular)

11. 2-Propyn-1-al:NAD+ oxidoreductase, EC 1.2.1.3
   H2O + prop-2-ynal + NAD(+) ⇌ 2 H(+) + NADH(2-) + propynoate  (intracellular)
   Genes: STAUR_2162 or STAUR_7780 or STAUR_7781

12. 2-Oxoglutarate dehydrogenase complex, EC 1.2.1.52, 1.2.4.2, 1.8.1.4, 2.3.1.61
   CoA + 2-oxoglutarate + NAD(+) ⇌ NADH(2-) + CO(2) + succinyl-CoA(5-)  (intracellular)
   Genes: STAUR_4671 or STAUR_6712 or STAUR_6713

13. 2-oxoglutarate:[dihydrolipoyllysine-residue succinyltransferase]-lipoyllysine 2-oxidoreductase (decarboxylating, acceptor-succinylating), EC 1.2.4.2
   2 H(+) + 2-oxoglutarate + Enzyme N6-(lipoyl)lysine ⇌ CO(2) + [Dihydrolipoyllysine-residue succinyltransferase] S-succinyldihydrolipoyllysine  (intracellular)
   Genes: STAUR_4671 or STAUR_6712 or STAUR_6713

14. RXN-13158.c, EC 1.1.1.85
   NAD(+) + (2R,3S)-3-isopropylmalate(2-) ⇌ NADH(2-) + CO(2) + 4-methyl-2-oxopentanoate  (intracellular)
   Genes: STAUR_3605 or STAUR_4874 or MetaCyc_GCZI_4874_MONOMER or MetaCyc_GCZI_3605_MONOMER

15. MNXR61998_i, EC 1.2.4.4
   H(+) + 4-methyl-2-oxopentanoate + an [apo BCAA dehydrogenase E2 protein] N6-lipoyl-L-lysine ⇌ a [apo BCAA dehydrogenase E2 protein] N6-S-[3-methylbutanoyl]dihydrolipoyl-L-lysine + CO(2)  (intracellular)
   Genes: MetaCyc_GCZI_4871_MONOMER

16. MNXR55224_i, EC 2.5.1.74
   H(+) + 1,4-dihydroxy-2-naphthoate + all-trans-Octaprenyl diphosphate ⇌ diphosphate(3-) + CO(2) + 2-demethylmenaquinol-8  (intracellular)
   Genes: MetaCyc_GCZI_3448_MONOMER or MetaCyc_GCZI_3560_MONOMER or MetaCyc_GCZI_4047_MONOMER

17. MNXR710_i, EC 2.1.1.163
   H(+) + S-adenosyl-L-homocysteine + menaquinol-8 ⇌ S-adenosyl-L-methionine + 2-demethylmenaquinol-8  (intracellular)
   Genes: MetaCyc_GCZI_4355_MONOMER

18. MNXR19361_i, EC 2.1.1.77
   H(+) + S-adenosyl-L-homocysteine + a protein L-β-isoaspartate α-methyl ester ⇌ S-adenosyl-L-methionine + a [protein]-L-β-isoaspartate  (intracellular)
   Genes: MetaCyc_GCZI_3944_MONOMER

19. MNXR57577_i, EC 4.1.99.17
   3 H(+) + 5'-deoxyadenosine + formate + L-methionine zwitterion + 4-amino-2-methyl-5-phosphonatomethylpyrimidine(2-) + carbon monoxide ⇌ S-adenosyl-L-methionine + 5-amino-1-(5-phosphonato-D-ribosyl)imidazol-3-ium  (intracellular)

20. R02961, EC 2.1.1.72
   H(+) + DNA-6-Methyl-Amino-Purines + S-adenosyl-L-homocysteine ⇌ DNA-Adenines + S-adenosyl-L-methionine  (intracellular)
   Genes: MetaCyc_GCZI_910_MONOMER or MetaCyc_GCZI_2961_MONOMER

21. MNXR61481_i, EC 2.1.1.113
   H(+) + S-adenosyl-L-homocysteine + a DNA-N4-methylcytosine ⇌ DNA-Cytosines + S-adenosyl-L-methionine  (intracellular)
   Genes: MetaCyc_GCZI_910_MONOMER or MetaCyc_GCZI_2961_MONOMER

22. MNXR6043_i, EC 2.1.1.107
   S-adenosyl-L-homocysteine + precorrin-2(7-) ⇌ S-adenosyl-L-methionine + precorrin-1(8-)  (intracellular)
   Genes: MetaCyc_GCZI_2928_MONOMER

23. S-adenosyl-L-methionine:uroporphyrinogen-III C-methyltransferase, EC 2.1.1.107
   H(+) + S-adenosyl-L-homocysteine + precorrin-1(8-) ⇌ S-adenosyl-L-methionine + uroporphyrinogen III(8-)  (intracellular)
   Genes: MetaCyc_GCZI_2928_MONOMER

24. MNXR5286_i, EC 2.1.1.107
   H(+) + 2 S-adenosyl-L-homocysteine + precorrin-2(7-) ⇌ 2 S-adenosyl-L-methionine + uroporphyrinogen III(8-)  (intracellular)
   Genes: MetaCyc_GCZI_2928_MONOMER

25. MNXR62389_i, EC 2.1.1.197
   S-adenosyl-L-homocysteine + malonyl-CoA methyl ester ⇌ S-adenosyl-L-methionine + malonyl-CoA  (intracellular)

26. MNXR62069_i, EC 2.3.1.146
   3 H(+) + 3 malonyl-CoA + (E)-cinnamoyl-CoA(4-) ⇌ 4 CoA + 4 CO(2) + pinosylvin  (intracellular)
   Genes: MetaCyc_GCZI_1255_MONOMER

27. MNXR22886_i, EC 4.1.1.72
   H(+) + 3-methyl-2-oxobutanoate ⇌ CO(2) + isobutyraldehyde  (intracellular)

28. MNXR22890_i, EC 1.1.1.1
   H(+) + NADH(2-) + isobutyraldehyde ⇌ isobutanol + NAD(+)  (intracellular)
   Genes: MetaCyc_GCZI_114_MONOMER or MetaCyc_GCZI_251_MONOMER or MetaCyc_GCZI_1013_MONOMER or MetaCyc_GCZI_1297_MONOMER or MetaCyc_GCZI_2091_MONOMER or MetaCyc_GCZI_2126_MONOMER or MetaCyc_GCZI_2738_MONOMER or MetaCyc_GCZI_3094_MONOMER or MetaCyc_GCZI_3135_MONOMER or MetaCyc_GCZI_3254_MONOMER or MetaCyc_GCZI_4781_MONOMER or MetaCyc_GCZI_5738_MONOMER or MetaCyc_GCZI_6309_MONOMER or MetaCyc_GCZI_6575_MONOMER or MetaCyc_GCZI_8160_MONOMER or MetaCyc_GCZI_8184_MONOMER

29. L-Histidinol:NAD+ oxidoreductase, EC 1.1.1.23
   3 H(+) + 2 NADH(2-) + L-histidine zwitterion ⇌ L-histidinol(1+) + H2O + 2 NAD(+)  (intracellular)
   Genes: STAUR_4685 or MetaCyc_GCZI_4685_MONOMER

30. MNXR62610_i, EC 1.1.1.35
   H(+) + NADH(2-) + 3-oxodecanoyl-CoA ⇌ (S)-3-hydroxydecanoyl-CoA + NAD(+)  (intracellular)
   Genes: MetaCyc_GCZI_5907_MONOMER or MetaCyc_GCZI_4154_MONOMER

31. MNXR62629_i, EC 1.1.1.35
   H(+) + NADH(2-) + 3-oxohexanoyl-CoA ⇌ (S)-3-hydroxyhexanoyl-CoA + NAD(+)  (intracellular)
   Genes: MetaCyc_GCZI_5907_MONOMER or MetaCyc_GCZI_4154_MONOMER

32. MNXR21331_i, EC 1.1.1.35
   H(+) + NADH(2-) + 4-hydroxybenzoyl-acetyl-CoA ⇌ 3-(4-hydroxyphenyl)-3-hydroxy-propionyl-CoA + NAD(+)  (intracellular)
   Genes: MetaCyc_GCZI_5907_MONOMER or MetaCyc_GCZI_4154_MONOMER

33. MNXR21330_i, EC 4.2.1.17
   H2O + 4-coumaroyl-CoA ⇌ 3-(4-hydroxyphenyl)-3-hydroxy-propionyl-CoA  (intracellular)
   Genes: MetaCyc_GCZI_626_MONOMER or MetaCyc_GCZI_2369_MONOMER or MetaCyc_GCZI_3464_MONOMER or MetaCyc_GCZI_4320_MONOMER or MetaCyc_GCZI_6944_MONOMER

34. MNXR22345_i, EC 1.1.1.35
   H(+) + NADH(2-) + 3-[(3aS,4S,5R,7aS)-5-hydroxy-7a-methyl-1-oxo-octahydro-1H-inden-4-yl]-3-oxopropanoyl-CoA ⇌ NAD(+) + 3-[(3aS,4S,5R,7aS)-5-hydroxy-7a-methyl-1-oxo-octahydro-1H-inden-4-yl]-3-hydroxypropanoyl-CoA  (intracellular)
   Genes: MetaCyc_GCZI_5907_MONOMER or MetaCyc_GCZI_4154_MONOMER

35. MNXR22344_i, EC 4.2.1.-
   H2O + (2E)-3-[(3aS,4S,5R,7aS)-5-hydroxy-7a-methyl-1-oxo-octahydro-1H-inden-4-yl]prop-2-enoyl-CoA ⇌ 3-[(3aS,4S,5R,7aS)-5-hydroxy-7a-methyl-1-oxo-octahydro-1H-inden-4-yl]-3-hydroxypropanoyl-CoA  (intracellular)

36. MNXR62429_i, EC 1.1.1.35
   H(+) + NADH(2-) + acetoacetyl-CoA ⇌ (S)-3-hydroxybutanoyl-CoA(4-) + NAD(+)  (intracellular)
   Genes: MetaCyc_GCZI_5907_MONOMER or MetaCyc_GCZI_4154_MONOMER

37. MNXR61626_i, EC 1.1.1.157
   H(+) + NADPH + acetoacetyl-CoA ⇌ (S)-3-hydroxybutanoyl-CoA(4-) + NADP(+)  (intracellular)
   Genes: MetaCyc_GCZI_4350_MONOMER

38. squalene synthase, EC 2.5.1.21
   H(+) + 2 Farnesyl diphosphate + NADPH ⇌ 2 diphosphate(3-) + squalene + NADP(+)  (intracellular)
   Genes: STAUR_5419 or MetaCyc_GCZI_5419_MONOMER

39. MNXR62759_i
   H(+) + NADPH + 5-dehydro-4-deoxy-D-glucuronate ⇌ 2-dehydro-3-deoxy-D-gluconate + NADP(+)  (intracellular)

40. reduced-riboflavin:NADP+ oxidoreductase, EC 1.5.1.30, 1.5.1.41
   2 H(+) + riboflavin + NADPH ⇌ H(+) + reduced riboflavin + NADP(+)  (intracellular)
   Genes: MetaCyc_GCZI_3509_MONOMER

41. MNXR5632_i, EC 1.1.1.-, 1.1.1.42
   H(+) + oxalatosuccinate(3-) + NADPH ⇌ D-threo-isocitrate(3-) + NADP(+)  (intracellular)
   Genes: MetaCyc_GCZI_6918_MONOMER or MetaCyc_GCZI_4050_MONOMER

42. MNXR3069_i, EC 1.1.1.42
   D-threo-isocitrate(3-) + NADP(+) ⇌ CO(2) + 2-oxoglutarate + NADPH  (intracellular)
   Genes: MetaCyc_GCZI_6918_MONOMER or MetaCyc_GCZI_4050_MONOMER

43. L-glutamate:ferredoxin oxidoreductase (deaminating), EC 1.4.7.1
   3 H(+) + NH4(+) + 2 reduced ferredoxin + 2-oxoglutarate ⇌ 2 oxidized ferredoxin + H2O + L-glutamate  (intracellular)
   Genes: MetaCyc_GCZI_3886_MONOMER

44. MNXR61480_i, EC 1.2.7.3
   CO(2) + 2 reduced ferredoxin + succinyl-CoA ⇌ CoA + 2 oxidized ferredoxin + 2-oxoglutarate  (intracellular)

45. dTDP-4-amino-4,6-dideoxy-D-galactose:2-oxoglutarate aminotransferase, EC 2.6.1.-, 2.6.1.59
   dTDP-4-amino-4,6-dideoxy-D-galactose + 2-oxoglutarate ⇌ dTDP-4-dehydro-6-deoxy-alpha-D-glucose + L-glutamate  (intracellular)

46. MNXR37110_i, EC 6.3.2.17
   ATP + an N10-formyl-tetrahydrofolate + L-glutamate ⇌ ADP + an N10-formyl-tetrahydrofolate + phosphate  (intracellular)
   Genes: MetaCyc_GCZI_3457_MONOMER

47. MNXR22734_i, EC 6.3.4.3
   ADP + an N10-formyl-tetrahydrofolate + phosphate ⇌ a tetrahydrofolate-glutamate + ATP + formate  (intracellular)
   Genes: MetaCyc_GCZI_236_MONOMER or MetaCyc_GCZI_237_MONOMER

48. glycinamide ribonucleotide transformylase, EC 2.1.2.-
   H(+) + N(2)-formyl-N(1)-(5-phospho-D-ribosyl)glycinamide(2-) + ADP + phosphate ⇌ ATP + formate + N(1)-(5-phospho-D-ribosyl)glycinamide(1-)  (intracellular)

49. Formyl-L-methionyl peptide amidohydrolase, EC 3.5.1.88
   H2O + formyl-L-methionyl peptide ⇌ H(+) + formate + methionyl peptide  (intracellular)
   Genes: MetaCyc_GCZI_463_MONOMER or MetaCyc_GCZI_2128_MONOMER or MetaCyc_GCZI_2231_MONOMER

50. MNXR63351_i
   2 H(+) + H2O + dioxygen + 4-Imidazolone-5-propanoate ⇌ NH4(+) + formate + 4-oxoglutaramate  (intracellular)

51. MNXR22864_i
   H2O + formyl-isoglutamine ⇌ formate + L-isoglutamine  (intracellular)

52. MNXR37353_i, EC 4.1.2.44
   H(+) + H2O + 2,3-dihydroxy-2,3-dihydrobenzoyl-CoA(4-) ⇌ formate + 3,4-dehydroadipyl-CoA semialdehyde  (intracellular)

53. MNXR62274_i, EC 1.2.1.77
   H2O + NADP(+) + 3,4-dehydroadipyl-CoA semialdehyde ⇌ 2 H(+) + NADPH + cis-3,4-dehydroadipyl-CoA  (intracellular)

54. MNXR63202_i
   2 H(+) + 2,3-didehydroadipoyl-CoA ⇌ cis-3,4-dehydroadipyl-CoA  (intracellular)

55. R09094
   H(+) + formate ⇌ CO(2) + H2  (intracellular)

56. MNXR24112_i, EC 1.2.4.1
   H(+) + pyruvate + a [pyruvate dehydrogenase E2 protein] N6-lipoyl-L-lysine ⇌ CO(2) + a [pyruvate dehydrogenase E2 protein] N6-S-acetyldihydrolipoyl-L-lysine  (intracellular)
   Genes: MetaCyc_GCZI_5320_MONOMER or MetaCyc_GCZI_3402_MONOMER or MetaCyc_GCZI_3403_MONOMER

57. MNXR62612_i
   Thiamine diphosphate + a [pyruvate dehydrogenase E2 protein] N6-S-acetyldihydrolipoyl-L-lysine ⇌ a [pyruvate dehydrogenase E2 protein] N6-lipoyl-L-lysine + 2-Hydroxyethyl-ThPP  (intracellular)
   Genes: MetaCyc_GCZI_5320_MONOMER or MetaCyc_GCZI_3402_MONOMER or MetaCyc_GCZI_3403_MONOMER

58. MNXR24110_i, EC 1.8.1.4
   H(+) + NADH(2-) + a [pyruvate dehydrogenase E2 protein] N6-lipoyl-L-lysine ⇌ a [pyruvate dehydrogenase E2 protein] N6-dihydrolipoyl-L-lysine + NAD(+)  (intracellular)
   Genes: MetaCyc_GCZI_5320_MONOMER

59. MNXR24111_i, EC 2.3.1.12
   CoA + a [pyruvate dehydrogenase E2 protein] N6-S-acetyldihydrolipoyl-L-lysine ⇌ a [pyruvate dehydrogenase E2 protein] N6-dihydrolipoyl-L-lysine + acetyl-CoA(4-)  (intracellular)
   Genes: MetaCyc_GCZI_5320_MONOMER or MetaCyc_GCZI_3404_MONOMER or MetaCyc_GCZI_4668_MONOMER

60. MNXR61851_i, EC 2.3.1.9
   CoA + acetoacetyl-CoA ⇌ 2 acetyl-CoA(4-)  (intracellular)
   Genes: MetaCyc_GCZI_5906_MONOMER or MetaCyc_GCZI_6551_MONOMER or MetaCyc_GCZI_4335_MONOMER

61. acetyl-CoA:acetoin O-acetyltransferase, EC 2.3.1.190
   H(+) + NADH(2-) + acetyl-CoA(4-) + acetaldehyde ⇌ CoA + acetoin + NAD(+)  (intracellular)

62. MNXR22324_i, EC 1.1.1.35
   H(+) + NADH(2-) + 3,22-dioxochol-4-en-24-oyl-CoA ⇌ NAD(+) + 22-hydroxy-3-oxochol-4-en-24-oyl-CoA  (intracellular)
   Genes: MetaCyc_GCZI_5907_MONOMER or MetaCyc_GCZI_4154_MONOMER

63. MNXR61444_i, EC 1.1.1.211, 1.1.1.35
   H(+) + NADH(2-) + 3-oxo-fatty acyl-CoA(4-) ⇌ a (3S)-3-hydroxyacyl-CoA + NAD(+)  (intracellular)
   Genes: MetaCyc_GCZI_5907_MONOMER or MetaCyc_GCZI_4154_MONOMER

64. MNXR20333_i, EC 4.2.1.17, 4.2.1.74
   H2O + a trans-2-enoyl-CoA ⇌ a (3S)-3-hydroxyacyl-CoA  (intracellular)
   Genes: MetaCyc_GCZI_626_MONOMER or MetaCyc_GCZI_2369_MONOMER or MetaCyc_GCZI_3464_MONOMER or MetaCyc_GCZI_4320_MONOMER or MetaCyc_GCZI_6944_MONOMER

65. MNXR20609_i, EC 5.1.2.3
   a (3R)-3-hydroxyacyl-CoA ⇌ a (3S)-3-hydroxyacyl-CoA  (intracellular)

66. MNXR22320_i, EC 1.1.1.35
   H(+) + NADH(2-) + 3,24-dioxocholest-4-en-26-oyl-CoA ⇌ NAD(+) + 24-hydroxy-3-oxocholest-4-en-26-oyl-CoA  (intracellular)
   Genes: MetaCyc_GCZI_5907_MONOMER or MetaCyc_GCZI_4154_MONOMER

67. [eIF5A-precursor]-deoxyhypusine:NAD+ oxidoreductase, EC 2.5.1.46
   H(+) + NADH(2-) + an [eIF5A-precursor]-N-(4-aminobutylidene)-lysine ⇌ an [eIF5A-precursor]-deoxyhypusine + NAD(+)  (intracellular)
   Genes: MetaCyc_GCZI_1129_MONOMER or MetaCyc_GCZI_3493_MONOMER

68. MNXR19533_i, EC 2.5.1.46
   H(+) + an [eIF5A-precursor]-deoxyhypusine + propane-1,3-diamine ⇌ spermidine(3+) + an [eIF5A-precursor]-lysine  (intracellular)
   Genes: MetaCyc_GCZI_1129_MONOMER or MetaCyc_GCZI_3493_MONOMER

69. MNXR62977_i
   an [eIF5A-precursor]-lysine + a [protein]-N-(4-aminobutylidene)-lysine ⇌ a [protein]-L-lysine + an [eIF5A-precursor]-N-(4-aminobutylidene)-lysine  (intracellular)
   Genes: MetaCyc_GCZI_1129_MONOMER or MetaCyc_GCZI_3493_MONOMER

70. MNXR62976_i
   H(+) + propane-1,3-diamine + a [protein]-N-(4-aminobutylidene)-lysine ⇌ N-[(E)-4-ammoniobutylidene]propane-1,3-diaminium + a [protein]-L-lysine  (intracellular)
   Genes: MetaCyc_GCZI_1129_MONOMER or MetaCyc_GCZI_3493_MONOMER

71. spermidine:NAD+ oxidoreductase, EC 2.5.1.46
   H(+) + NADH(2-) + N-[(E)-4-ammoniobutylidene]propane-1,3-diaminium ⇌ spermidine(3+) + NAD(+)  (intracellular)
   Genes: MetaCyc_GCZI_1129_MONOMER or MetaCyc_GCZI_3493_MONOMER

72. RXN66-479
   phytenal: C20H38O + NAD(+) + H2O ⇌ phytenate: C20H37O2 + NADH(2-) + 2 H(+)  (intracellular)

73. NADH:acceptor oxidoreductase, EC 1.6.99.3, 1.6.99.5
   H(+) + NADH(2-) + an oxidized electron acceptor ⇌ AH2 + NAD(+)  (intracellular)
   Genes: MetaCyc_GCZI_1641_MONOMER or MetaCyc_GCZI_1643_MONOMER or MetaCyc_GCZI_3477_MONOMER or MetaCyc_GCZI_3481_MONOMER or MetaCyc_GCZI_3485_MONOMER or MetaCyc_GCZI_3486_MONOMER or MetaCyc_GCZI_955_MONOMER or MetaCyc_GCZI_1101_MONOMER or MetaCyc_GCZI_1642_MONOMER or MetaCyc_GCZI_1644_MONOMER or MetaCyc_GCZI_1645_MONOMER or MetaCyc_GCZI_1646_MONOMER or MetaCyc_GCZI_2245_MONOMER or MetaCyc_GCZI_3478_MONOMER or MetaCyc_GCZI_3479_MONOMER or MetaCyc_GCZI_3480_MONOMER or MetaCyc_GCZI_5897_MONOMER

74. succinate:acceptor oxidoreductase, EC 1.3.99.1
   AH2 + fumarate(2-) ⇌ succinate(2-) + an oxidized electron acceptor  (intracellular)
   Genes: STAUR_1634 or STAUR_4052 or STAUR_4053 or MetaCyc_GCZI_1634_MONOMER or MetaCyc_GCZI_1901_MONOMER or MetaCyc_GCZI_4052_MONOMER or MetaCyc_GCZI_4053_MONOMER

75. MNXR62089_i, EC 1.1.99.-
   octan-1-ol + an oxidized electron acceptor ⇌ AH2 + octanal  (intracellular)

76. MNXR64202_i, EC 1.14.13.-
   H2O + 4-methylphenol + an oxidized electron acceptor ⇌ AH2 + dioxygen + toluene  (intracellular)

77. MNXR62680_i, EC 1.3.99.-
   AH2 + (2E)-3-[(3aS,4S,5R,7aS)-5-hydroxy-7a-methyl-1-oxo-octahydro-1H-inden-4-yl]prop-2-enoyl-CoA ⇌ 5-hydroxy-3-[(3aS,4S,5R,7aS)-7a-methyl-1,5-dioxo-octahydro-1H-inden-4-yl]propanoyl-CoA + an oxidized electron acceptor  (intracellular)

78. MNXR22342_i, EC 1.1.1.145
   H(+) + NADPH + 3-[(3aS,4S,7aS)-7a-methyl-1,5-dioxo-octahydro-1H-inden-4-yl]propanoyl-CoA ⇌ 5-hydroxy-3-[(3aS,4S,5R,7aS)-7a-methyl-1,5-dioxo-octahydro-1H-inden-4-yl]propanoyl-CoA + NADP(+)  (intracellular)

79. MNXR22425_i, EC 1.14.13.-
   H2O + NADP(+) + erythronolide B ⇌ H(+) + 6-deoxyerythronolide B + dioxygen + NADPH  (intracellular)

80. MNXR61940_i, EC 2.3.1.94
   12 H(+) + 6 NADPH + propanoyl-CoA + 6 (S)-methylmalonyl-CoA ⇌ 7 CoA + 6 CO(2) + H2O + 6-deoxyerythronolide B + 6 NADP(+)  (intracellular)
   Genes: MetaCyc_GCZI_24_MONOMER

81. MNXR62641_i, EC 2.5.1.3
   2 H(+) + 2-Methyl-4-amino-5-hydroxymethylpyrimidine diphosphate + (R,Z)- 2-(2-carboxy-4-methylthiazol-5(2H)-ylidene)ethyl phosphate ⇌ diphosphate(3-) + CO(2) + thiamine(1+) monophosphate(2-)  (intracellular)

82. MNXR62640_i, EC 2.5.1.3
   2 H(+) + 2-Methyl-4-amino-5-hydroxymethylpyrimidine diphosphate + 2-(2-carboxy-4-methylthiazol-5-yl)ethyl phosphate ⇌ diphosphate(3-) + CO(2) + thiamine(1+) monophosphate(2-)  (intracellular)

83. MNXR19210_i, EC 1.14.11.1
   CO(2) + (R)-carnitine + succinate(2-) ⇌ 2-oxoglutarate + dioxygen + 4-(trimethylammonio)butanoate  (intracellular)
   Genes: MetaCyc_GCZI_2090_MONOMER

84. putrescine aminotransferase, EC 2.6.1.82
   putrescine + 2-oxoglutarate ⇌ 1-pyrroline + H2O + L-glutamate  (intracellular)
   Genes: MetaCyc_GCZI_2762_MONOMER

85. R07408, EC 1.4.3.10, 1.5.99.6, 2.6.1.82
   1-pyrroline + H2O ⇌ 4-ammoniobutanal  (intracellular)

86. MNXR37935_i, EC 6.3.2.17
   a 5,10-methylene-tetrahydrofolate + ATP + L-glutamate ⇌ a 5,10-methylene-tetrahydrofolate + ADP + phosphate  (intracellular)
   Genes: MetaCyc_GCZI_3457_MONOMER

87. MNXR37108_i, EC 6.3.2.17
   a tetrahydrofolate-glutamate + ATP + L-glutamate ⇌ a tetrahydrofolate-glutamate + ADP + phosphate  (intracellular)
   Genes: MetaCyc_GCZI_3457_MONOMER

88. MNXR62712_i, EC 2.6.1.-
   H(+) + 2-oxoglutarate + an aminated amine donor ⇌ L-glutamate + a deaminated amine donor  (intracellular)

89. MNXR63924_i, EC 2.4.1.-
   2 H(+) + diphosphate(3-) + AMP + glutamyl-queuosine at position 34 of a tRNAAsp ⇌ ATP + L-glutamate + queuosine at position 34 of a tRNAAsp  (intracellular)
   Genes: MetaCyc_GCZI_1904_MONOMER

90. MNXR63159_i, EC 3.4.19.9
   H2O + 4-hydroxy-2-nonenal-glutathione conjugate ⇌ L-glutamate + 4-hydroxy-2-nonenal-[Cys-Gly] conjugate  (intracellular)

91. MNXR38010_i, EC 6.3.2.-
   ATP + alpha-N-peptidyl-L-glutamate + L-glutamate ⇌ a [protein] α-L-glu-α-L-glu + ADP + phosphate  (intracellular)
   Genes: MetaCyc_GCZI_8131_MONOMER

92. MNXR35949_i, EC 3.4.19.9
   H2O + a glutathione-toxin conjugate ⇌ a [Cys-Gly]-S-conjugate + L-glutamate  (intracellular)
   Genes: MetaCyc_GCZI_5205_MONOMER

93. MNXR19607_i, EC 1.2.4.2
   2 H(+) + a [2-oxoglutarate dehydrogenase E2 protein] N6-lipoyl-L-lysine + 2-oxoglutarate ⇌ a [2-oxoglutarate dehydrogenase E2 protein] N6-S-succinyldihydrolipoyl-L-lysine + CO(2)  (intracellular)
   Genes: MetaCyc_GCZI_6712_MONOMER

94. MNXR63852_i, EC 2.3.1.61
   H(+) + a [2-oxoglutarate dehydrogenase E2 protein] N6-dihydrolipoyl-L-lysine + succinyl-CoA ⇌ CoA + a [2-oxoglutarate dehydrogenase E2 protein] N6-S-succinyldihydrolipoyl-L-lysine  (intracellular)
   Genes: MetaCyc_GCZI_6713_MONOMER

95. MNXR62608_i, EC 4.1.1.32
   CO(2) + phosphoenolpyruvate + IDP ⇌ ITP(3-) + oxaloacetate  (intracellular)
   Genes: MetaCyc_GCZI_1890_MONOMER

96. citrate oxaloacetate-lyase (forming acetate from the pro-S carboxymethyl group of citrate), EC 4.1.3.6
   citrate ⇌ acetate + oxaloacetate  (intracellular)
   Genes: STAUR_4039 or STAUR_6701

97. O3-acetyl-L-serine:thiosulfate 2-amino-2-carboxyethyltransferase (reducing, L-cysteine-forming), EC 2.5.1.47, 2.5.1.49, 4.2.99.8
   H(+) + thioredoxin + trioxidosulfanidosulfate(1-) + O-acetyl-L-serine zwitterion ⇌ thioredoxin disulfide + acetate + L-cysteine zwitterion + HSO(3)(-)  (intracellular)
   Genes: STAUR_2346 or STAUR_4852 or STAUR_5285 or STAUR_7012 or STAUR_7265

98. MNXR49050_i, EC 3.5.1.89
   H(+) + acetate + 6-(alpha-D-glucosaminyl)-1-phosphatidyl-1D-myo-inositol ⇌ a 6-(N-acetyl-D-glucosaminyl)-1-phosphatidyl-1D-myo-inositol + H2O  (intracellular)
   Genes: MetaCyc_GCZI_1893_MONOMER or MetaCyc_GCZI_3301_MONOMER

99. MNXR58194_i, EC 2.8.3.12
   3 H(+) + acetate + 2-Hydroxyglutaryl-CoA ⇌ 4 H(+) + acetyl-CoA(4-) + (R)-2-hydroxyglutarate  (intracellular)
   Genes: MetaCyc_GCZI_8158_MONOMER or MetaCyc_GCZI_8159_MONOMER or MetaCyc_GCZI_1341_MONOMER

100. MNXR19372_i, EC 2.3.1.128
   CoA + a ribosomal protein-N-acetyl-L-alanine ⇌ acetyl-CoA(4-) + a ribosomal protein-L-alanine  (intracellular)
   Genes: MetaCyc_GCZI_3732_MONOMER

101. TDPFUCACTRANS-RXN.c, EC 2.3.1.-, 2.3.1.210
   H(+) + CoA + dTDP-4-acetamido-4,6-dideoxy-D-galactose ⇌ dTDP-4-amino-4,6-dideoxy-D-galactose + acetyl-CoA(4-)  (intracellular)

102. MNXR22346_i, EC 3.1.2.-
   H2O + 3-[(3aS,4S,5R,7aS)-5-hydroxy-7a-methyl-1-oxo-octahydro-1H-inden-4-yl]-3-oxopropanoyl-CoA ⇌ H(+) + 3-[(3aS,4S,5R,7aS)-5-hydroxy-7a-methyl-1-oxo-octahydro-1H-indene-4-carboxylate + acetyl-CoA(4-)  (intracellular)

103. MNXR63213_i, EC 2.3.1.174
   CoA + 3-oxoadipyl-CoA(5-) ⇌ acetyl-CoA(4-) + succinyl-CoA  (intracellular)
   Genes: MetaCyc_GCZI_1339_MONOMER

104. MNXR64187_i, EC 6.2.1.5
   ADP + phosphate + succinyl-CoA ⇌ CoA + succinate(2-) + ATP  (intracellular)
   Genes: MetaCyc_GCZI_4054_MONOMER or MetaCyc_GCZI_4055_MONOMER

105. MNXR52112_i, EC 1.3.5.4
   succinate(2-) + a menaquinone ⇌ a menaquinol + fumarate(2-)  (intracellular)
   Genes: MetaCyc_GCZI_1901_MONOMER

106. MNXR63934_i, EC 1.3.5.3
   protoporphyrinogen(2-) + 3 a menaquinone ⇌ 3 a menaquinol + Protoporphyrin  (intracellular)

107. MNXR52452_i, EC 1.1.5.4
   a menaquinol + oxaloacetate ⇌ a menaquinone + (S)-malate  (intracellular)

108. MNXR52141_i, EC 2.1.1.-, 2.1.1.163
   S-adenosyl-L-homocysteine + a menaquinone ⇌ a demethylmenaquinone + S-adenosyl-L-methionine  (intracellular)
   Genes: MetaCyc_GCZI_4355_MONOMER

109. MNXR24277_i
   S-adenosyl-L-homocysteine + a methylated ribosomal protein L11 ⇌ S-adenosyl-L-methionine + a non-methylated ribosomal protein L11  (intracellular)
   Genes: MetaCyc_GCZI_1716_MONOMER

110. S-Adenosyl-L-methionine:O-demethylpuromycin O-methyltransferase, EC 2.1.1.38
   H(+) + S-adenosyl-L-homocysteine + puromycin ⇌ S-adenosyl-L-methionine + O-demethylpuromycin(1+)  (intracellular)
   Genes: MetaCyc_GCZI_2069_MONOMER

111. MNXR49040_i, EC 2.8.1.6
   H(+) + biotin + 2 5'-deoxyadenosine + 2 L-methionine zwitterion + an unsulfurated sulfur acceptor ⇌ dethiobiotin(1-) + 2 S-adenosyl-L-methionine + S-sulfanyl-[acceptor]  (intracellular)
   Genes: MetaCyc_GCZI_1883_MONOMER

112. MNXR49618_i
   an L-cysteine desulfurase + S-sulfanyl-[acceptor] ⇌ an [L-cysteine desulfurase]-S-sulfanyl-L-cysteine + a sulfur acceptor  (intracellular)
   Genes: MetaCyc_GCZI_4636_MONOMER or MetaCyc_GCZI_5127_MONOMER or MetaCyc_GCZI_6006_MONOMER or MetaCyc_GCZI_5813_MONOMER

113. MNXR22265_i
   AMP + an L-cysteine desulfurase + a thiocarboxy-adenylated-[ThiS-Protein] ⇌ an [L-cysteine desulfurase]-S-sulfanyl-L-cysteine + a carboxy-adenylated-[ThiS sulfur-carrier protein]  (intracellular)

114. MNXR24160_i, EC 2.8.1.7
   L-cysteine zwitterion + an L-cysteine desulfurase ⇌ L-alanine zwitterion + an [L-cysteine desulfurase]-S-sulfanyl-L-cysteine  (intracellular)
   Genes: MetaCyc_GCZI_1772_MONOMER or MetaCyc_GCZI_4636_MONOMER or MetaCyc_GCZI_5127_MONOMER or MetaCyc_GCZI_6006_MONOMER or MetaCyc_GCZI_5813_MONOMER

115. MNXR37414_i, EC 2.3.1.47
   H(+) + a pimelyl-[acp] + L-alanine zwitterion ⇌ 8-amino-7-oxononanoic acid zwitterion + CO(2) + holo-[acyl-carrier protein]  (intracellular)
   Genes: MetaCyc_GCZI_1884_MONOMER

116. acyl-ACP:sn-glycerol-3-phosphate 1-O-acyltransferase, EC 2.3.1.15
   sn-glycerol 3-phosphate(2-) + acyl-[acyl-carrier protein] ⇌ 1-acyl-sn-glycerol 3-phosphate + holo-[acyl-carrier protein]  (intracellular)
   Genes: MetaCyc_GCZI_3727_MONOMER

117. acyl-ACP:1-acyl-sn-glycerol-3-phosphate 2-O-acyltransferase, EC 2.3.1.51
   a 1,2-diacylglycerol-3-phosphate + holo-[acyl-carrier protein] ⇌ 1-acyl-sn-glycerol 3-phosphate + acyl-[acyl-carrier protein]  (intracellular)
   Genes: MetaCyc_GCZI_2244_MONOMER or MetaCyc_GCZI_3769_MONOMER or MetaCyc_GCZI_4439_MONOMER or MetaCyc_GCZI_7037_MONOMER or MetaCyc_GCZI_1431_MONOMER

118. MNXR63931_i, EC 2.3.1.51
   a 1,2-diacylglycerol-3-phosphate + holo-[acyl-carrier protein] ⇌ 1-acyl-sn-glycerol 3-phosphate + a 2,3,4-saturated fatty acyl-[acp]  (intracellular)

119. MNXR20330_i, EC 1.3.1.9
   H(+) + NADH(2-) + a trans-2-enoyl-[acyl-carrier protein] ⇌ a 2,3,4-saturated fatty acyl-[acp] + NAD(+)  (intracellular)
   Genes: MetaCyc_GCZI_6711_MONOMER

120. MNXR20331_i, EC 1.3.1.10
   H(+) + a trans-2-enoyl-[acyl-carrier protein] + NADPH ⇌ NADP(+) + a 2,3,4-saturated fatty acyl-[acp]  (intracellular)

121. MNXR36837_i, EC 2.3.1.41
   CO(2) + a 3-oxoacyl-[acp] + holo-[acyl-carrier protein] ⇌ a 2,3,4-saturated fatty acyl-[acp] + a malonyl-[acp]  (intracellular)
   Genes: MetaCyc_GCZI_6538_MONOMER or MetaCyc_GCZI_279_MONOMER or MetaCyc_GCZI_2744_MONOMER or MetaCyc_GCZI_2765_MONOMER or MetaCyc_GCZI_5622_MONOMER

122. MNXR62388_i, EC 2.3.1.180
   a 3-oxo-glutaryl-[acp] methyl ester + CoA + CO(2) ⇌ a malonyl-[acp] + malonyl-CoA methyl ester  (intracellular)
   Genes: MetaCyc_GCZI_374_MONOMER

123. MNXR19386_i, EC 2.3.1.180
   CoA + CO(2) + an acetoacetyl-[acp] ⇌ acetyl-CoA(4-) + a malonyl-[acp]  (intracellular)
   Genes: MetaCyc_GCZI_374_MONOMER or MetaCyc_GCZI_5618_MONOMER or MetaCyc_GCZI_7812_MONOMER

124. MNXR37931_i
   a cis-Δ3-decenoyl-[acp] + a malonyl-[acp] ⇌ a 3-oxo-cis-Δ5-dodecenoyl-[acp] + CO(2) + holo-[acyl-carrier protein]  (intracellular)

125. MNXR24130_i, EC 1.1.1.100
   H(+) + a 3-oxo-cis-Δ5-dodecenoyl-[acp] + NADPH ⇌ a 3R-hydroxy cis Δ5-dodecenoyl-[acp] + NADP(+)  (intracellular)
   Genes: MetaCyc_GCZI_2087_MONOMER or MetaCyc_GCZI_5620_MONOMER

126. MNXR24131_i, EC 4.2.1.59
   a trans-Δ3-cis-Δ5-dodecenoyl-[acp] + H2O ⇌ a 3R-hydroxy cis Δ5-dodecenoyl-[acp]  (intracellular)
   Genes: MetaCyc_GCZI_5575_MONOMER

127. nitric oxide, NADPH2:oxygen oxidoreductase, EC 1.14.12.17
   H(+) + 2 nitrate + NADP(+) ⇌ 2 nitric oxide + 2 dioxygen + NADPH  (intracellular)
   Genes: MetaCyc_GCZI_3516_MONOMER

128. RCH2NH2:oxygen oxidoreductase(deaminating)(flavin-containing), EC 1.4.3.10, 1.4.3.12, 1.4.3.21, 1.4.3.22, 1.4.3.4, 1.4.3.5, 1.4.3.8
   H2O + dioxygen + an alkylamine ⇌ H(+) + NH4(+) + hydrogen peroxide + aldehyde  (intracellular)
   Genes: MetaCyc_GCZI_3973_MONOMER

129. primary_alcohol:NADP+ oxidoreductase, EC 1.1.1.2, 1.1.1.71
   H(+) + aldehyde + NADPH ⇌ NADP(+) + a primary alcohol  (intracellular)
   Genes: MetaCyc_GCZI_2386_MONOMER or MetaCyc_GCZI_114_MONOMER or MetaCyc_GCZI_251_MONOMER or MetaCyc_GCZI_1013_MONOMER or MetaCyc_GCZI_1297_MONOMER or MetaCyc_GCZI_2091_MONOMER or MetaCyc_GCZI_2126_MONOMER or MetaCyc_GCZI_2738_MONOMER or MetaCyc_GCZI_3094_MONOMER or MetaCyc_GCZI_3135_MONOMER or MetaCyc_GCZI_3254_MONOMER or MetaCyc_GCZI_4781_MONOMER or MetaCyc_GCZI_5738_MONOMER or MetaCyc_GCZI_6309_MONOMER or MetaCyc_GCZI_6575_MONOMER or MetaCyc_GCZI_8160_MONOMER or MetaCyc_GCZI_8184_MONOMER

130. MNXR61450_i, EC 1.11.1.15
   [protein]-disulfide + H2O + a primary alcohol ⇌ alkyl hydroperoxide + 2 peptidyl-cysteine  (intracellular)
   Genes: MetaCyc_GCZI_3120_MONOMER

131. MNXR63926_i, EC 1.11.1.15
   thioredoxin + alkyl hydroperoxide ⇌ thioredoxin disulfide + H2O + a primary alcohol  (intracellular)
   Genes: MetaCyc_GCZI_5707_MONOMER or MetaCyc_GCZI_3120_MONOMER

132. MNXR62107_i, EC 1.8.1.-
   H2O + NAD(+) + a primary alcohol ⇌ H(+) + NADH(2-) + alkyl hydroperoxide  (intracellular)
   Genes: MetaCyc_GCZI_1272_MONOMER or MetaCyc_GCZI_2335_MONOMER or MetaCyc_GCZI_2336_MONOMER

133. MNXR57437_i, EC 1.11.2.3
   A + alkyl hydroperoxide ⇌ 2 a primary alcohol  (intracellular)
   Genes: MetaCyc_GCZI_4463_MONOMER